A KEGG organism pathway
Organism: Achromobacter sp. PD1 (Prokaryotes > Bacteria > Betaproteobacteria > Achromobacter)
Genes are placed on KEGG's reference pathway by orthology. The organism may not use every step.
Only part of this genome's gene assignments is listed here.

## Reactions
* Crotonoyl-CoA => (S)-3-Hydroxybutanoyl-CoA. (S)-3-Hydroxybutanoyl-CoA <=> Crotonoyl-CoA + H2O (R03026, EC 4.2.1.17). Catalysed by enoyl-CoA hydratase: ACM1PE_27100.

Name of this pathway: Aminobenzoate degradation - Achromobacter sp. PD1
KEGG pathway acpd00627
Class: Metabolism > Xenobiotics biodegradation and metabolism
